A KEGG organism pathway
Organism: Ornithinimicrobium faecis (Prokaryotes > Bacteria > Actinomycetota > Ornithinimicrobium)
The steps and any description are KEGG's general ones. This genome's genes are matched to them by orthology.

Reaction sequence 1
1. D-Fructose 6-phosphate => D-Glucosamine 6-phosphate. L-Glutamine + D-Fructose 6-phosphate <=> L-Glutamate + D-Glucosamine 6-phosphate (R00768, EC 2.6.1.16). Catalysed by glutamine---fructose-6-phosphate transaminase (isomerizing): glmS (NF556_17530).
2. D-Glucosamine 6-phosphate => alpha-D-Glucosamine 1-phosphate. alpha-D-Glucosamine 1-phosphate <=> D-Glucosamine 6-phosphate (R02060, EC 5.4.2.10). Catalysed by phosphoglucosamine mutase: glmM (NF556_04700).
3. alpha-D-Glucosamine 1-phosphate => N-Acetyl-alpha-D-glucosamine 1-phosphate. Acetyl-CoA + alpha-D-Glucosamine 1-phosphate <=> CoA + N-Acetyl-alpha-D-glucosamine 1-phosphate (R05332, EC 2.3.1.157). Catalysed by bifunctional UDP-N-acetylglucosamine pyrophosphorylase / glucosamine-1-phosphate N-acetyltransferase: glmU (NF556_17960).
4. N-Acetyl-alpha-D-glucosamine 1-phosphate => UDP-N-acetyl-alpha-D-glucosamine. UTP + N-Acetyl-alpha-D-glucosamine 1-phosphate <=> Diphosphate + UDP-N-acetyl-alpha-D-glucosamine (R00416, EC 2.7.7.23). Catalysed by bifunctional UDP-N-acetylglucosamine pyrophosphorylase / glucosamine-1-phosphate N-acetyltransferase: glmU.
5. UDP-N-acetyl-alpha-D-glucosamine => UDP-N-acetyl-3-(1-carboxyvinyl)-D-glucosamine. Phosphoenolpyruvate + UDP-N-acetyl-alpha-D-glucosamine <=> UDP-N-acetyl-3-(1-carboxyvinyl)-D-glucosamine + Orthophosphate (R00660, EC 2.5.1.7). Catalysed by UDP-N-acetylglucosamine 1-carboxyvinyltransferase: murA (NF556_03145), NF556_09510.
6. UDP-N-acetyl-3-(1-carboxyvinyl)-D-glucosamine => UDP-N-acetylmuramate. UDP-N-acetylmuramate + NAD+ <=> UDP-N-acetyl-3-(1-carboxyvinyl)-D-glucosamine + NADH + H+ (R03191, EC 1.3.1.98). Catalysed by UDP-N-acetylmuramate dehydrogenase: NF556_04295. Alternatively: UDP-N-acetylmuramate + NADP+ <=> UDP-N-acetyl-3-(1-carboxyvinyl)-D-glucosamine + NADPH + H+ (R03192, EC 1.3.1.98). Catalysed by UDP-N-acetylmuramate dehydrogenase: NF556_04295.

Reaction sequence 2
1. alpha-D-Glucose => alpha-D-Glucose 6-phosphate. ATP + alpha-D-Glucose <=> ADP + alpha-D-Glucose 6-phosphate (R01786, EC 2.7.1.2). Catalysed by glucokinase: NF556_06840, NF556_08500, NF556_08505. Alternatively: Polyphosphate + alpha-D-Glucose <=> Polyphosphate + alpha-D-Glucose 6-phosphate (R02189, EC 2.7.1.63). Catalysed by polyphosphate glucokinase: NF556_12200.
2. alpha-D-Glucose 6-phosphate => D-Glucose 1-phosphate. D-Glucose 1-phosphate <=> alpha-D-Glucose 6-phosphate (R00959, EC 5.4.2.2). Catalysed by phosphoglucomutase: pgm (NF556_17170).
3. D-Glucose 1-phosphate => UDP-glucose. UTP + D-Glucose 1-phosphate <=> Diphosphate + UDP-glucose (R00289, EC 2.7.7.9). Catalysed by UTP--glucose-1-phosphate uridylyltransferase: galU (NF556_18215).

Reaction sequence 3
1. D-Fructose 6-phosphate <=> D-Mannose 6-phosphate. D-Mannose 6-phosphate <=> D-Fructose 6-phosphate (R00772, EC 5.3.1.8). Catalysed by mannose-1-phosphate guanylyltransferase / mannose-6-phosphate isomerase: NF556_03430.
2. D-Mannose 6-phosphate <=> D-Mannose 1-phosphate (R01818, EC 5.4.2.8). Catalysed by phosphomannomutase: NF556_13975, NF556_14105.
3. D-Mannose 1-phosphate => GDP-mannose. GTP + D-Mannose 1-phosphate <=> Diphosphate + GDP-mannose (R00885, EC 2.7.7.13). Catalysed by mannose-1-phosphate guanylyltransferase: NF556_14265; mannose-1-phosphate guanylyltransferase / mannose-6-phosphate isomerase: NF556_03430.

Reaction sequence 4
1. alpha-D-Galactose => alpha-D-Galactose 1-phosphate. ATP + alpha-D-Galactose <=> ADP + alpha-D-Galactose 1-phosphate (R01092, EC 2.7.1.6). Catalysed by galactokinase: galK (NF556_07155).
2. alpha-D-Galactose 1-phosphate => UDP-alpha-D-galactose. UDP-glucose + alpha-D-Galactose 1-phosphate <=> D-Glucose 1-phosphate + UDP-alpha-D-galactose (R00955, EC 2.7.7.12). Catalysed by UDPglucose--hexose-1-phosphate uridylyltransferase: galT (NF556_07160).

Reaction sequence 5
1. UDP-N-acetyl-alpha-D-glucosamine <=> UDP-N-acetyl-D-mannosamine (R00420, EC 5.1.3.14). Catalysed by UDP-N-acetylglucosamine 2-epimerase (non-hydrolysing): wecB (NF556_09375), wecB (NF556_19755).
2. UDP-N-acetyl-D-mannosamine => UDP-N-acetyl-D-mannosaminouronate. UDP-N-acetyl-D-mannosamine + 2 NAD+ + H2O <=> UDP-N-acetyl-D-mannosaminouronate + 2 NADH + 2 H+ (R03317, EC 1.1.1.336). Catalysed by UDP-N-acetyl-D-mannosaminuronic acid dehydrogenase: wecC (NF556_19770), wecC (NF556_19800).

Further reactions
- UDP-N-acetyl-alpha-D-glucosamine => UDP-N-acetyl-2-amino-2-deoxy-D-glucuronate. UDP-N-acetyl-alpha-D-glucosamine + 2 NAD+ + H2O <=> UDP-N-acetyl-2-amino-2-deoxy-D-glucuronate + 2 NADH + 2 H+ (R00421, EC 1.1.1.136). Catalysed by UDP-N-acetyl-D-glucosamine dehydrogenase: NF556_21100.
- UDP-2-acetamido-3-amino-2,3-dideoxy-alpha-D-glucuronate => UDP-2,3-diacetamido-2,3-dideoxy-alpha-D-glucuronate. Acetyl-CoA + UDP-2-acetamido-3-amino-2,3-dideoxy-alpha-D-glucuronate <=> CoA + UDP-2,3-diacetamido-2,3-dideoxy-alpha-D-glucuronate (R10100, EC 2.3.1.201). Catalysed by UDP-2-acetamido-3-amino-2,3-dideoxy-glucuronate N-acetyltransferase: NF556_09300.
- UDP-glucose => UDP-glucuronate. UDP-glucose + H2O + 2 NAD+ <=> UDP-glucuronate + 2 NADH + 2 H+ (R00286, EC 1.1.1.22). Catalysed by UDPglucose 6-dehydrogenase: NF556_20280, NF556_21080.
- UDP-glucose <=> UDP-alpha-D-galactose (R00291, EC 5.1.3.2). Catalysed by UDP-glucose 4-epimerase: galE (NF556_01240), NF556_18540.
- D-Glucose 1-phosphate => ADP-glucose. ATP + D-Glucose 1-phosphate <=> Diphosphate + ADP-glucose (R00948, EC 2.7.7.27). Catalysed by glucose-1-phosphate adenylyltransferase: glgC (NF556_11315).
- alpha-D-Glucose 6-phosphate <=> D-Fructose 6-phosphate (R13199, EC 5.3.1.9). Catalysed by glucose-6-phosphate isomerase: NF556_11475.
- D-Fructose => D-Fructose 6-phosphate. ATP + D-Fructose <=> ADP + D-Fructose 6-phosphate (R00760, EC 2.7.1.4). Catalysed by fructokinase: NF556_04735.

Name of this pathway: Biosynthesis of nucleotide sugars - Ornithinimicrobium faecis
KEGG pathway ofa01250
Class: Pathway map

Modules complete in this genome
- UDP-Glc biosynthesis, Glc => UDP-Glc (M00549)
- UDP-Gal biosynthesis, Gal => UDP-Gal (M00554)
- UDP-GlcNAc biosynthesis, prokaryotes, Fru-6P => UDP-GlcNAc (M00909)
- UDP-MurNAc biosynthesis, Fru-6P => UDP-MurNAc (M00995)
- UDP-ManNAcA biosynthesis, UDP-GlcNAc => UDP-ManNAcA (M01014)
- GDP-Man biosynthesis, Fru-6P => GDP-Man (M01000)
